One subsystem of Latilactobacillus_curvatus_ELA204033_testmultiplegenomes (TheMEMOLab/SalmonMicrobialGenomeAtlas_SMGA), a genome-scale metabolic model of Latilactobacillus curvatus: 7 reactions and 7 genes.

reaction | equation | compartment | EC | gene rule | PMID
aspartase racemase | D-aspartate <-> L-aspartate | cytosol | 5.1.1.13 | Latilactobacillus_curvatus_ELA204033__testmultiplegenomes.RAST.CDS.1076 | -
Asparagine Synthase (Glutamine-Hydrolysing) | L-aspartate + ATP + L-glutamine + H2O -> AMP + L-asparagine + L-glutamate + H+ + Diphosphate | cytosol | 6.3.5.4 | Latilactobacillus_curvatus_ELA204033__testmultiplegenomes.RAST.CDS.701 | -
L-Asparagine Amidohydrolase / Cyanoamino Acid Metabolism / Nitrogen Metabolism Ec:3.5.1.1 Ec:3.5.1.38 | L-asparagine + H2O -> L-aspartate + Ammonium | cytosol | - | Latilactobacillus_curvatus_ELA204033__testmultiplegenomes.RAST.CDS.617 | -
L-aspartate 4-carboxy-lyase (L-alanine-forming) | L-aspartate + H+ <-> L-alanine + CO2 | cytosol | 4.1.1.12 | Latilactobacillus_curvatus_ELA204033__testmultiplegenomes.RAST.CDS.1074 | -
Alanine Racemase | L-alanine <-> D-alanine | cytosol | 5.1.1.1 | Latilactobacillus_curvatus_ELA204033__testmultiplegenomes.RAST.CDS.1416 or Latilactobacillus_curvatus_ELA204033__testmultiplegenomes.RAST.CDS.1076 | -
D-alanine--D-alanine ligase (EC 6.3.2.4) | 2 D-alanine + ATP -> ADP + D-Alanyl-D-alanine + H+ + phosphate | cytosol | - | Latilactobacillus_curvatus_ELA204033__testmultiplegenomes.RAST.CDS.1001 | -
Aspartate Transaminase | 2-Oxoglutarate + L-aspartate <-> L-glutamate + Oxaloacetate | cytosol | 2.6.1.1 | Latilactobacillus_curvatus_ELA204033__testmultiplegenomes.RAST.CDS.183 | -

Genes: Latilactobacillus_curvatus_ELA204033__testmultiplegenomes.RAST.CDS.1001, Latilactobacillus_curvatus_ELA204033__testmultiplegenomes.RAST.CDS.1416, Latilactobacillus_curvatus_ELA204033__testmultiplegenomes.RAST.CDS.1076, Latilactobacillus_curvatus_ELA204033__testmultiplegenomes.RAST.CDS.701, Latilactobacillus_curvatus_ELA204033__testmultiplegenomes.RAST.CDS.1074, Latilactobacillus_curvatus_ELA204033__testmultiplegenomes.RAST.CDS.183, Latilactobacillus_curvatus_ELA204033__testmultiplegenomes.RAST.CDS.617

Subsystem: Alanine and aspartate metabolism